A KEGG organism pathway
Organism: Roseobacter fucihabitans (Prokaryotes > Bacteria > Alphaproteobacteria > Roseobacter) (part 2 of 3)
Derived from the reference map by orthology, which does not show that the pathway is active here.

## Reaction sequence 17 (genes listed for only part of it)
Step 7: 2-Methoxy-6-all-trans-polyprenyl-1,4-benzoquinol <=> 5-Methoxy-2-methyl-3-(all-trans-polyprenyl)benzene-1,4-diol. S-Adenosyl-L-methionine + 2-Methoxy-6-all-trans-polyprenyl-1,4-benzoquinol <=> S-Adenosyl-L-homocysteine + 5-Methoxy-2-methyl-3-(all-trans-polyprenyl)benzene-1,4-diol (R09737, EC 2.1.1.201). Catalysed by demethylmenaquinone methyltransferase / 2-methoxy-6-polyprenyl-1,4-benzoquinol methylase: ubiE (ROLI_045060).
Step 8: 5-Methoxy-2-methyl-3-(all-trans-polyprenyl)benzene-1,4-diol <=> 3-Demethylubiquinol. Reaction R12067. No gene is listed for this step.
Step 9: 3-Demethylubiquinol <=> Ubiquinol. S-Adenosyl-L-methionine + 3-Demethylubiquinol <=> S-Adenosyl-L-homocysteine + Ubiquinol (R12657, EC 2.1.1.64). Catalysed by 2-polyprenyl-6-hydroxyphenyl methylase / 3-demethylubiquinone-9 3-methyltransferase: ubiG.

## Reaction sequence 18 (genes listed for only part of it)
Step 1: L-Aspartate <=> 4-Phospho-L-aspartate. Reaction R00480 (lysC), as in step 1 of reaction sequence 14.
Step 2: 4-Phospho-L-aspartate <=> L-Aspartate 4-semialdehyde. Reaction R02291 (asd2), as in step 2 of reaction sequence 14.
Step 3: L-Aspartate 4-semialdehyde <=> L-Homoserine. L-Homoserine + NAD+ <=> L-Aspartate 4-semialdehyde + NADH + H+ (R01773, EC 1.1.1.3). Catalysed by homoserine dehydrogenase: hom (ROLI_012860). Alternatively: L-Homoserine + NADP+ <=> L-Aspartate 4-semialdehyde + NADPH + H+ (R01775, EC 1.1.1.3). Catalysed by homoserine dehydrogenase: hom.
Step 4: L-Homoserine <=> O-Phospho-L-homoserine. Reaction R01771. No gene is listed for this step.
Step 5: O-Phospho-L-homoserine <=> L-Threonine. O-Phospho-L-homoserine + H2O <=> L-Threonine + Orthophosphate (R01466, EC 4.2.3.1). Catalysed by threonine synthase: thrC (ROLI_025840).

## Reaction sequence 19 (genes listed for only part of it)
Step 1: Ammonia <=> L-Glutamine. ATP + L-Glutamate + Ammonia <=> ADP + Orthophosphate + L-Glutamine (R00253, EC 6.3.1.2). Catalysed by glutamine synthetase: puuA_1 (ROLI_008050), puuA_2 (ROLI_008070), glnA_1 (ROLI_026690), glnA_2 (ROLI_027740), ipuC (ROLI_031410), glnT (ROLI_041750).
Step 2: L-Glutamine <=> Carbamoyl phosphate. 2 ATP + L-Glutamine + HCO3- + H2O <=> 2 ADP + Orthophosphate + L-Glutamate + Carbamoyl phosphate (R00575, EC 6.3.5.5). Catalysed by carbamoyl-phosphate synthase large subunit: carB (ROLI_032730); carbamoyl-phosphate synthase small subunit: carA_1 (ROLI_008750).
Step 3: Carbamoyl phosphate <=> L-Citrulline. Carbamoyl phosphate + L-Ornithine <=> Orthophosphate + L-Citrulline (R01398, EC 2.1.3.3). Catalysed by ornithine carbamoyltransferase: argF (ROLI_030550).
Step 4: L-Citrulline <=> N-(L-Arginino)succinate. ATP + L-Citrulline + L-Aspartate <=> AMP + Diphosphate + N-(L-Arginino)succinate (R01954, EC 6.3.4.5). Catalysed by argininosuccinate synthase: argG (ROLI_043760).
Step 5: N-(L-Arginino)succinate <=> L-Arginine. N-(L-Arginino)succinate <=> Fumarate + L-Arginine (R01086, EC 4.3.2.1). Catalysed by argininosuccinate lyase: argH (ROLI_007630).
Step 6: L-Arginine <=> CO2 + Ammonia. Reaction R13308. No gene is listed for this step.

## Reaction sequence 20 (genes listed for only part of it)
Step 1: D-Glucose 1-phosphate <=> ADP-glucose. ATP + D-Glucose 1-phosphate <=> Diphosphate + ADP-glucose (R00948, EC 2.7.7.27). Catalysed by glucose-1-phosphate adenylyltransferase: glgC (ROLI_017230).
Step 2: ADP-glucose <=> Amylose. ADP-glucose + Amylose <=> ADP + Amylose (R02421, EC 2.4.1.21). Catalysed by starch synthase: glgA1 (ROLI_017240).
Step 3: Amylose <=> Starch (R02110, EC 2.4.1.18). Catalysed by 1,4-alpha-glucan branching enzyme: glgB (ROLI_017220).
Step 4: Starch <=> Maltodextrin. Starch + n H2O <=> (n+1) Maltodextrin (R11261, EC 3.2.1.68). Catalysed by isoamylase: glgX (ROLI_017250).
Step 5: Maltodextrin <=> 1-alpha-D-[(1->4)-alpha-D-Glucosyl](n-1)-alpha-D-glucopyranoside. Reaction R01824. No gene is listed for this step.
Step 6: 1-alpha-D-[(1->4)-alpha-D-Glucosyl](n-1)-alpha-D-glucopyranoside <=> alpha,alpha-Trehalose. Reaction R11256. No gene is listed for this step.

## Reaction sequence 21
Step 1: Chorismate <=> Prephenate (R01715, EC 5.4.99.5). Catalysed by chorismate mutase: ROLI_036650.
Step 2: Prephenate <=> Phenylpyruvate. Prephenate <=> Phenylpyruvate + H2O + CO2 (R01373, EC 4.2.1.51). Catalysed by prephenate dehydratase: pheA (ROLI_037180).
Step 3: Phenylpyruvate <=> L-Phenylalanine. L-Phenylalanine + 2-Oxoglutarate <=> Phenylpyruvate + L-Glutamate (R00694, EC 2.6.1.1, 2.6.1.9). Catalysed by aspartate aminotransferase: ROLI_006320; aspartate aminotransferase: tyrB (ROLI_001800); histidinol-phosphate aminotransferase: hisC_2, hisC_3.

## Further reactions
- Acetyl-CoA <=> Acetoacetyl-CoA. 2 Acetyl-CoA <=> CoA + Acetoacetyl-CoA (R00238, EC 2.3.1.9). Catalysed by acetyl-CoA C-acetyltransferase: thlA (ROLI_003450), phaA_1 (ROLI_006990), phaA_2 (ROLI_026880), fadA (ROLI_032500), bktB (ROLI_045040).
- 2-Phosphoglycolate <=> Glycolate. 2-Phosphoglycolate + H2O <=> Glycolate + Orthophosphate (R01334, EC 3.1.3.18). Catalysed by phosphoglycolate phosphatase: cbbZC (ROLI_009890), gph_1 (ROLI_011970), gph_2 (ROLI_014960), gph_3 (ROLI_033990).
- Glycolate + Oxygen <=> Glyoxylate + Hydrogen peroxide (R00475, EC 1.1.3.15). Catalysed by glycolate dehydrogenase FAD-linked subunit: ROLI_001400; glycolate dehydrogenase FAD-binding subunit: ROLI_001410; glycolate dehydrogenase iron-sulfur subunit: lutA_1 (ROLI_001420).
- Glyoxylate + L-Glutamate <=> 2-Oxoglutarate + Glycine. Glycine + 2-Oxoglutarate <=> Glyoxylate + L-Glutamate (R00372, EC 2.6.1.44). Catalysed by alanine-glyoxylate transaminase / serine-glyoxylate transaminase / serine-pyruvate transaminase: sgaA_1 (ROLI_015200), sgaA_3 (ROLI_025320), sgaA_4 (ROLI_028300).
- Glycine <=> L-Serine. 5,10-Methylenetetrahydrofolate + Glycine + H2O <=> Tetrahydrofolate + L-Serine (R00945, EC 2.1.2.1). Catalysed by glycine hydroxymethyltransferase: glyA2_1 (ROLI_001130), glyA2_2 (ROLI_032670).
- L-Serine + Glyoxylate <=> Hydroxypyruvate + Glycine (R00588, EC 2.6.1.45). Catalysed by alanine-glyoxylate transaminase / serine-glyoxylate transaminase / serine-pyruvate transaminase: sgaA_1, sgaA_3, sgaA_4.
- Hydroxypyruvate <=> D-Glycerate. D-Glycerate + NAD+ <=> Hydroxypyruvate + NADH + H+ (R01388, EC 1.1.1.26, 1.1.1.81). Catalysed by glyoxylate reductase: ROLI_032950; glyoxylate/hydroxypyruvate reductase: ghrA (ROLI_036050).
- Hydroxypyruvate <=> D-Glycerate. D-Glycerate + NADP+ <=> Hydroxypyruvate + NADPH + H+ (R01392, EC 1.1.1.79, 1.1.1.81). Catalysed by glyoxylate/hydroxypyruvate reductase: ghrA.
- Glycine <=> Ammonia. Glycine + Tetrahydrofolate + NAD+ <=> 5,10-Methylenetetrahydrofolate + Ammonia + CO2 + NADH + H+ (R01221, EC 1.4.1.27). Catalysed by glycine cleavage system P protein (glycine dehydrogenase): gcvP (ROLI_035820); dihydrolipoyl dehydrogenase: lpd3 (ROLI_007740), lpd (ROLI_024290), lpdA (ROLI_026850); glycine cleavage system T protein (aminomethyltransferase): gcvT_1 (ROLI_035840), gcvT_2 (ROLI_041690), gcvT_3 (ROLI_041800); glycine cleavage system H protein: gcvH (ROLI_035830).
- Demethylmenaquinol <=> Menaquinol. Demethylmenaquinol + S-Adenosyl-L-methionine <=> Menaquinol + S-Adenosyl-L-homocysteine (R09736, EC 2.1.1.163). Catalysed by demethylmenaquinone methyltransferase / 2-methoxy-6-polyprenyl-1,4-benzoquinol methylase: ubiE.
- D-Fructose 6-phosphate <=> D-Mannose 6-phosphate. D-Mannose 6-phosphate <=> D-Fructose 6-phosphate (R00772, EC 5.3.1.8). Catalysed by mannose-1-phosphate guanylyltransferase / mannose-6-phosphate isomerase: algA (ROLI_046210).
- D-Mannose 6-phosphate <=> D-Mannose 1-phosphate (R01818, EC 5.4.2.8). Catalysed by phosphomannomutase: glmM_2 (ROLI_045900).
- D-Mannose 1-phosphate <=> GDP-mannose. GTP + D-Mannose 1-phosphate <=> Diphosphate + GDP-mannose (R00885, EC 2.7.7.13). Catalysed by mannose-1-phosphate guanylyltransferase / mannose-6-phosphate isomerase: algA.
- L-Galactose <=> L-Galactono-1,4-lactone. L-Galactose + NAD+ <=> L-Galactono-1,4-lactone + NADH + H+ (R07675, EC 1.1.1.122). Catalysed by D-threo-aldose 1-dehydrogenase: pld1_1 (ROLI_003600), pld1_2 (ROLI_016200).
- Glycine <=> 5-Aminolevulinate. Succinyl-CoA + Glycine <=> 5-Aminolevulinate + CoA + CO2 (R00830, EC 2.3.1.37). Catalysed by 5-aminolevulinate synthase: hemA_1 (ROLI_001970), hemA_2 (ROLI_002600), hemA_3 (ROLI_022810).
- Anthranilate <=> Anthraniloyl-CoA. ATP + Anthranilate + CoA <=> AMP + Diphosphate + Anthraniloyl-CoA (R00982, EC 6.2.1.32). Catalysed by 2-aminobenzoate-CoA ligase: bclA_1 (ROLI_017490).
- Anthraniloyl-CoA <=> 2-Methylquinolin-4-ol. Anthraniloyl-CoA + 2 Malonyl-CoA <=> 2-Methylquinolin-4-ol + 3 CO2 + 3 CoA (R12049, EC 2.3.1.-). Catalysed by acyl carrier protein: acpP_1 (ROLI_020490), acpP_2 (ROLI_028760).
- Indoleglycerol phosphate <=> Indole. Indoleglycerol phosphate <=> Indole + D-Glyceraldehyde 3-phosphate (R02340, EC 4.2.1.20). Catalysed by tryptophan synthase alpha chain: trpA; tryptophan synthase beta chain: trpB.
- L-Methionine <=> S-Adenosyl-L-methionine. Orthophosphate + Diphosphate + S-Adenosyl-L-methionine <=> ATP + L-Methionine + H2O (R00177, EC 2.5.1.6). Catalysed by S-adenosylmethionine synthetase: metK (ROLI_032010).
- 2-Dehydropantoate <=> (R)-Pantoate. (R)-Pantoate + NADP+ <=> 2-Dehydropantoate + NADPH + H+ (R02472, EC 1.1.1.169). Catalysed by 2-dehydropantoate 2-reductase: ROLI_010440.
- gamma-Carotene <=> 1'-Hydroxy-gamma-carotene. gamma-Carotene + H2O <=> 1'-Hydroxy-gamma-carotene (R07516, EC 4.2.1.131). Catalysed by carotenoid 1,2-hydratase: crtC.
- 1'-Hydroxy-1',2'-dihydro-beta,psi-caroten-4'-one <=> Thiothece-474. 1'-Hydroxy-1',2'-dihydro-beta,psi-caroten-4'-one + S-Adenosyl-L-methionine <=> Thiothece-474 + S-Adenosyl-L-homocysteine (R12753, EC 2.1.1.210). Catalysed by demethylspheroidene O-methyltransferase: crtF.
- L-Arogenate <=> L-Tyrosine. L-Arogenate + NAD+ <=> L-Tyrosine + CO2 + NADH + H+ (R00732, EC 1.3.1.43). Catalysed by cyclohexadieny/prephenate dehydrogenase: tyrC (ROLI_035610).
- Siroheme <=> 12,18-Didecarboxysiroheme. Siroheme <=> 12,18-Didecarboxysiroheme + 2 CO2 (R12000, EC 4.1.1.111). Catalysed by siroheme decarboxylase: ROLI_002020, ROLI_002030, ROLI_002040.
- L-Arogenate <=> L-Phenylalanine. L-Arogenate <=> L-Phenylalanine + H2O + CO2 (R00691, EC 4.2.1.51). Catalysed by prephenate dehydratase: pheA.
- L-Glutamate + L-Cysteine => gamma-L-Glutamyl-L-cysteine. ATP + L-Glutamate + L-Cysteine <=> ADP + Orthophosphate + gamma-L-Glutamyl-L-cysteine (R00894, EC 6.3.2.2). Catalysed by glutamate---cysteine ligase: egtA (ROLI_034660).
- trans,trans-Farnesyl diphosphate <=> di-trans,poly-cis-Undecaprenyl diphosphate. trans,trans-Farnesyl diphosphate + 8 Isopentenyl diphosphate <=> di-trans,poly-cis-Undecaprenyl diphosphate + 8 Diphosphate (R06447, EC 2.5.1.31). Catalysed by undecaprenyl diphosphate synthase: ispU (ROLI_023420).
- trans,trans-Farnesyl diphosphate <=> all-trans-Octaprenyl diphosphate. trans,trans-Farnesyl diphosphate + 5 Isopentenyl diphosphate <=> all-trans-Octaprenyl diphosphate + 5 Diphosphate (R09248, EC 2.5.1.90). Catalysed by octaprenyl-diphosphate synthase: ispB (ROLI_006910).
- Acyl-carrier protein + Malonyl-CoA <=> Malonyl-[acyl-carrier protein]. Malonyl-CoA + Acyl-carrier protein <=> CoA + Malonyl-[acyl-carrier protein] (R01626, EC 2.3.1.39). Catalysed by [acyl-carrier-protein] S-malonyltransferase: fabD (ROLI_028780).
- Acetyl-CoA <=> Malonyl-CoA. ATP + Acetyl-CoA + HCO3- <=> ADP + Orthophosphate + Malonyl-CoA (R00742, EC 6.4.1.2). Catalysed by acetyl-CoA carboxylase, biotin carboxylase subunit: accC (ROLI_017710); acetyl-CoA carboxylase carboxyl transferase subunit beta: accD (ROLI_039890); acetyl-CoA carboxylase biotin carboxyl carrier protein: accB (ROLI_017720).
- Acetaldehyde <=> Acetate. Acetaldehyde + NAD+ + H2O <=> Acetate + NADH + H+ (R00710, EC 1.2.1.3). Catalysed by aldehyde dehydrogenase (NAD+): ald_2 (ROLI_003660), betB_1 (ROLI_003940), puuC_1 (ROLI_010250).
- Acetate <=> Acetyl-CoA. ATP + Acetate + CoA <=> AMP + Diphosphate + Acetyl-CoA (R00235, EC 6.2.1.1). Catalysed by acetyl-CoA synthetase: acsA_1 (ROLI_028390).
- cis-beta-D-Glucosyl-2-hydroxycinnamate <=> cis-2-Hydroxycinnamate. cis-beta-D-Glucosyl-2-hydroxycinnamate + H2O <=> cis-2-Hydroxycinnamate + D-Glucose (R04998, EC 3.2.1.21). Catalysed by beta-glucosidase: bglA (ROLI_028500).
- Malonyl-CoA <=> Dodecanoyl-[acyl-carrier protein]. Malonyl-CoA + Acetyl-CoA <=> Dodecanoyl-[acyl-carrier protein] (R11671). Catalysed by 3-oxoacyl-[acyl-carrier protein] reductase: fabG_2 (ROLI_012550), fabG_3 (ROLI_028770), tsaC1 (ROLI_040790); enoyl-[acyl-carrier protein] reductase I: fabI_1 (ROLI_018610), fabI_2 (ROLI_032100); [acyl-carrier-protein] S-malonyltransferase: fabD.
- 4-Hydroxybenzoyl-CoA <=> 4-Hydroxybenzoate. 4-Hydroxybenzoyl-CoA + H2O <=> 4-Hydroxybenzoate + CoA (R01301, EC 3.1.2.23). Catalysed by 4-hydroxybenzoyl-CoA thioesterase: ROLI_044300.
- L-Aspartate <=> Oxaloacetate. L-Aspartate + 2-Oxoglutarate <=> Oxaloacetate + L-Glutamate (R00355, EC 2.6.1.1). Catalysed by aspartate aminotransferase: ROLI_006320; aspartate aminotransferase: tyrB.
- Oxaloacetate <=> Phosphoenolpyruvate. ATP + Oxaloacetate <=> ADP + Phosphoenolpyruvate + CO2 (R00341, EC 4.1.1.49). Catalysed by phosphoenolpyruvate carboxykinase (ATP): pckA (ROLI_004900).
- Phosphoenolpyruvate + Glycerone <=> Pyruvate + Glycerone phosphate (R01012, EC 2.7.1.121). Catalysed by phosphoenolpyruvate---glycerone phosphotransferase subunit DhaK: dhaK-2 (ROLI_027250).
- Glycerone phosphate <=> sn-Glycerol 1-phosphate. sn-Glycerol 1-phosphate + NAD+ <=> Glycerone phosphate + NADH + H+ (R05679, EC 1.1.1.261). Catalysed by glycerol-1-phosphate dehydrogenase [NAD(P)+]: egsA (ROLI_027120).
- Glycerone phosphate <=> sn-Glycerol 1-phosphate. sn-Glycerol 1-phosphate + NADP+ <=> Glycerone phosphate + NADPH + H+ (R05680, EC 1.1.1.261). Catalysed by glycerol-1-phosphate dehydrogenase [NAD(P)+]: egsA.
- Pyruvate <=> Phosphoenolpyruvate. ATP + Pyruvate <=> ADP + Phosphoenolpyruvate (R00200, EC 2.7.1.40). Catalysed by pyruvate kinase: ttuE (ROLI_003080).
- Pyruvate <=> Acetyl-CoA. Pyruvate + CoA + NAD+ <=> Acetyl-CoA + CO2 + NADH + H+ (R00209, EC 1.2.1.104). Catalysed by pyruvate dehydrogenase E1 component subunit alpha: acoA (ROLI_010950); pyruvate dehydrogenase E1 component subunit beta: dxs_2 (ROLI_010940); pyruvate dehydrogenase E1 component: aceE_1 (ROLI_026870), aceE_2 (ROLI_042560); dihydrolipoyl dehydrogenase: lpd3, lpd, lpdA; pyruvate dehydrogenase E2 component (dihydrolipoyllysine-residue acetyltransferase): pdhC (ROLI_010930), aceF (ROLI_026860).
- Sinapyl alcohol <=> Syringyl lignin (R03919, EC 1.11.1.21). Catalysed by catalase-peroxidase: katG (ROLI_034970).
- Dopamine <=> 3,4-Dihydroxyphenylacetaldehyde. Dopamine + H2O + Oxygen <=> 3,4-Dihydroxyphenylacetaldehyde + Ammonia + Hydrogen peroxide (R04300, EC 1.4.3.4). Catalysed by monoamine oxidase: ROLI_013720, ROLI_013790.
- L-Tyrosine <=> 3-(4-Hydroxyphenyl)pyruvate. L-Tyrosine + 2-Oxoglutarate <=> 3-(4-Hydroxyphenyl)pyruvate + L-Glutamate (R00734, EC 2.6.1.1, 2.6.1.9). Catalysed by aspartate aminotransferase: ROLI_006320; aspartate aminotransferase: tyrB; histidinol-phosphate aminotransferase: hisC_2, hisC_3.
- Coniferyl alcohol <=> Guaiacyl lignin (R02596, EC 1.11.1.21). Catalysed by catalase-peroxidase: katG.
- 4-Coumaryl alcohol <=> p-Hydroxyphenyl lignin (R04007, EC 1.11.1.21). Catalysed by catalase-peroxidase: katG.
- Geranylgeranyl diphosphate <=> Phytyl diphosphate. Geranylgeranyl diphosphate + 3 H+ + 3 NADPH <=> Phytyl diphosphate + 3 NADP+ (R02063, EC 1.3.1.83). Catalysed by geranylgeranyl diphosphate/geranylgeranyl-bacteriochlorophyllide a reductase: kmo (ROLI_002420).
- all-trans-Neurosporene <=> Chloroxanthin. all-trans-Neurosporene + H2O <=> Chloroxanthin (R07532, EC 4.2.1.131). Catalysed by carotenoid 1,2-hydratase: crtC.
- Chloroxanthin <=> 3,4-Dihydrospheroidene. Chloroxanthin + S-Adenosyl-L-methionine <=> 3,4-Dihydrospheroidene + S-Adenosyl-L-homocysteine (R07533, EC 2.1.1.210). Catalysed by demethylspheroidene O-methyltransferase: crtF.
- Chloroxanthin <=> Demethylspheroidene (R07534, EC 1.3.99.27). Catalysed by 1-hydroxycarotenoid 3,4-desaturase: crtD.
- Demethylspheroidene <=> Spheroidene. Demethylspheroidene + S-Adenosyl-L-methionine <=> Spheroidene + S-Adenosyl-L-homocysteine (R07535, EC 2.1.1.210). Catalysed by demethylspheroidene O-methyltransferase: crtF.
- Spheroidene <=> Hydroxyspheroidene. Spheroidene + H2O <=> Hydroxyspheroidene (R07536, EC 4.2.1.131). Catalysed by carotenoid 1,2-hydratase: crtC.
- Hydroxyspheroidene <=> Hydroxyspheroidenone. Hydroxyspheroidene + 2 Oxygen + 4 Reduced ferredoxin + 4 H+ <=> Hydroxyspheroidenone + 3 H2O + 4 Oxidized ferredoxin (R07538, EC 1.14.15.9). Catalysed by spheroidene monooxygenase: crtA (ROLI_002660).
- Spheroidene <=> Spheroidenone. Spheroidene + 2 Oxygen + 4 Reduced ferredoxin + 4 H+ <=> Spheroidenone + 3 H2O + 4 Oxidized ferredoxin (R07537, EC 1.14.15.9). Catalysed by spheroidene monooxygenase: crtA.
- Spheroidenone <=> Hydroxyspheroidenone. Spheroidenone + H2O <=> Hydroxyspheroidenone (R07539, EC 4.2.1.131). Catalysed by carotenoid 1,2-hydratase: crtC.
- Dimethylallyl diphosphate <=> tRNA containing 6-isopentenyladenosine. Dimethylallyl diphosphate + tRNA adenine <=> Diphosphate + tRNA containing 6-isopentenyladenosine (R01122, EC 2.5.1.75). Catalysed by tRNA dimethylallyltransferase: miaA (ROLI_023450).
- Dimethylallyl diphosphate <=> 1-Hydroxy-2-methyl-2-butenyl 4-diphosphate. Dimethylallyl diphosphate + 2 Oxidized ferredoxin + H2O <=> 1-Hydroxy-2-methyl-2-butenyl 4-diphosphate + 2 Reduced ferredoxin + 2 H+ (R08210, EC 1.17.7.4). Catalysed by 4-hydroxy-3-methylbut-2-en-1-yl diphosphate reductase: ispH.
- Isochorismate <=> Salicylate. Isochorismate <=> Salicylate + Pyruvate (R06602, EC 4.2.99.21). Catalysed by isochorismate pyruvate lyase: ROLI_013510, pchB (ROLI_027480).
- Diacetyl <=> (S)-Acetoin. Diacetyl + NADH + H+ <=> (S)-Acetoin + NAD+ (R09078, EC 1.1.1.304). Catalysed by meso-butanediol dehydrogenase / (S,S)-butanediol dehydrogenase / diacetyl reductase: budC (ROLI_013430).
- 2-Oxoglutarate <=> Succinyl-CoA. 2-Oxoglutarate + CoA + NAD+ <=> Succinyl-CoA + CO2 + NADH + H+ (R08549, EC 1.2.1.105). Catalysed by 2-oxoglutarate dehydrogenase E1 component: sucA (ROLI_007800); dihydrolipoyl dehydrogenase: lpd3, lpd, lpdA; 2-oxoglutarate dehydrogenase E2 component (dihydrolipoamide succinyltransferase): sucB (ROLI_007790).
- L-Glutamate <=> 2-Oxoglutarate. 2 L-Glutamate + NADP+ <=> L-Glutamine + 2-Oxoglutarate + NADPH + H+ (R00114, EC 1.4.1.13). Catalysed by glutamate synthase (NADPH) large chain: gltB (ROLI_005170); glutamate synthase (NADPH) small chain: gltD (ROLI_005140).
- L-Glutamate <=> L-Glutamyl 5-phosphate. ATP + L-Glutamate <=> ADP + L-Glutamyl 5-phosphate (R00239, EC 2.7.2.11). Catalysed by glutamate 5-kinase: proB (ROLI_020360).
- L-Glutamate <=> N-Acetyl-L-glutamate. Acetyl-CoA + L-Glutamate <=> CoA + N-Acetyl-L-glutamate (R00259, EC 2.3.1.1). Catalysed by glutamate N-acetyltransferase / amino-acid N-acetyltransferase: oat2 (ROLI_043450).
- N-Acetyl-L-glutamate <=> N-Acetyl-L-glutamate 5-phosphate. ATP + N-Acetyl-L-glutamate <=> ADP + N-Acetyl-L-glutamate 5-phosphate (R02649, EC 2.7.2.8). Catalysed by acetylglutamate kinase: argB (ROLI_033900).
- Uroporphyrinogen I <=> Coproporphyrinogen I. Uroporphyrinogen I <=> Coproporphyrinogen I + 4 CO2 (R04972, EC 4.1.1.37). Catalysed by uroporphyrinogen decarboxylase: hemE.
- Protoporphyrin <=> Magnesium protoporphyrin. ATP + Protoporphyrin + Magnesium cation + H2O <=> ADP + Orthophosphate + Magnesium protoporphyrin + 2 H+ (R03877, EC 6.6.1.1). Catalysed by magnesium chelatase subunit H: ROLI_002500; magnesium chelatase subunit D: bchD (ROLI_002640); magnesium chelatase subunit I: bchI (ROLI_002650).
- Magnesium protoporphyrin <=> Magnesium protoporphyrin monomethyl ester. S-Adenosyl-L-methionine + Magnesium protoporphyrin <=> S-Adenosyl-L-homocysteine + Magnesium protoporphyrin monomethyl ester (R04237, EC 2.1.1.11). Catalysed by magnesium-protoporphyrin O-methyltransferase: bchM (ROLI_002520).
- Magnesium protoporphyrin monomethyl ester <=> 13(1)-Hydroxy-magnesium-protoporphyrin IX 13-monomethyl ester. Magnesium protoporphyrin monomethyl ester + NADPH + H+ + Oxygen <=> 13(1)-Hydroxy-magnesium-protoporphyrin IX 13-monomethyl ester + NADP+ + H2O (R06265, EC 1.14.13.81). Catalysed by magnesium-protoporphyrin IX monomethyl ester (oxidative) cyclase: ROLI_002580.
- 13(1)-Hydroxy-magnesium-protoporphyrin IX 13-monomethyl ester <=> 13(1)-Oxo-magnesium-protoporphyrin IX 13-monomethyl ester. 13(1)-Hydroxy-magnesium-protoporphyrin IX 13-monomethyl ester + NADPH + H+ + Oxygen <=> 13(1)-Oxo-magnesium-protoporphyrin IX 13-monomethyl ester + NADP+ + 2 H2O (R06266, EC 1.14.13.81). Catalysed by magnesium-protoporphyrin IX monomethyl ester (oxidative) cyclase: ROLI_002580.
- 13(1)-Oxo-magnesium-protoporphyrin IX 13-monomethyl ester <=> Divinylprotochlorophyllide. 13(1)-Oxo-magnesium-protoporphyrin IX 13-monomethyl ester + NADPH + H+ + Oxygen <=> Divinylprotochlorophyllide + NADP+ + 2 H2O (R06267, EC 1.14.13.81). Catalysed by magnesium-protoporphyrin IX monomethyl ester (oxidative) cyclase: ROLI_002580.
- 13(1)-Oxo-magnesium-protoporphyrin IX 13-monomethyl ester <=> Divinylprotochlorophyllide. 13(1)-Oxo-magnesium-protoporphyrin IX 13-monomethyl ester + S-Adenosyl-L-methionine <=> Divinylprotochlorophyllide + 5'-Deoxyadenosine + L-Methionine (R06270, EC 1.21.98.3). Catalysed by anaerobic magnesium-protoporphyrin IX monomethyl ester cyclase: bchE (ROLI_039370).
- 13(1)-Hydroxy-magnesium-protoporphyrin IX 13-monomethyl ester <=> 13(1)-Oxo-magnesium-protoporphyrin IX 13-monomethyl ester. 13(1)-Hydroxy-magnesium-protoporphyrin IX 13-monomethyl ester + S-Adenosyl-L-methionine <=> 13(1)-Oxo-magnesium-protoporphyrin IX 13-monomethyl ester + 5'-Deoxyadenosine + L-Methionine (R06269, EC 1.21.98.3). Catalysed by anaerobic magnesium-protoporphyrin IX monomethyl ester cyclase: bchE.
- Magnesium protoporphyrin monomethyl ester <=> 13(1)-Hydroxy-magnesium-protoporphyrin IX 13-monomethyl ester. Magnesium protoporphyrin monomethyl ester + S-Adenosyl-L-methionine + H2O <=> 13(1)-Hydroxy-magnesium-protoporphyrin IX 13-monomethyl ester + 5'-Deoxyadenosine + L-Methionine (R06268, EC 1.21.98.3). Catalysed by anaerobic magnesium-protoporphyrin IX monomethyl ester cyclase: bchE.
- Heme <=> Heme O. Heme + H2O + trans,trans-Farnesyl diphosphate <=> Heme O + Diphosphate (R07411, EC 2.5.1.141). Catalysed by heme o synthase: ctaB (ROLI_025890).
- Heme O <=> Heme A. Heme O + H2O + 2 Acceptor <=> Heme A + 2 Reduced acceptor (R07412, EC 1.17.99.9). Catalysed by heme a synthase: ctaA (ROLI_021410).
- 3-Phospho-D-glycerate <=> 3-Phospho-D-glyceroyl phosphate. ATP + 3-Phospho-D-glycerate <=> ADP + 3-Phospho-D-glyceroyl phosphate (R01512, EC 2.7.2.3). Catalysed by phosphoglycerate kinase: pgk (ROLI_010970).
- 3-Phospho-D-glycerate <=> 3-Phosphonooxypyruvate. 3-Phospho-D-glycerate + NAD+ <=> 3-Phosphonooxypyruvate + NADH + H+ (R01513, EC 1.1.1.95). Catalysed by D-3-phosphoglycerate dehydrogenase / 2-oxoglutarate reductase: serA (ROLI_044990).
- L-Serine <=> Pyruvate. L-Serine <=> Pyruvate + Ammonia (R00220, EC 4.3.1.17, 4.3.1.19). Catalysed by L-serine dehydratase: tdcG (ROLI_008280); threonine dehydratase: thadh_2 (ROLI_032150), ilvA (ROLI_043750).
- L-Serine <=> O-Phospho-L-serine. O-Phospho-L-serine + H2O <=> L-Serine + Orthophosphate (R00582, EC 3.1.3.3). Catalysed by phosphoserine phosphatase: ROLI_000330.
- O-Phospho-L-serine <=> 3-Phosphonooxypyruvate. O-Phospho-L-serine + 2-Oxoglutarate <=> 3-Phosphonooxypyruvate + L-Glutamate (R04173, EC 2.6.1.52). Catalysed by phosphoserine aminotransferase: serC (ROLI_044980).
- L-Cystathionine <=> L-Homocysteine. L-Cystathionine + H2O <=> L-Homocysteine + Ammonia + Pyruvate (R01286, EC 4.4.1.13). Catalysed by cysteine-S-conjugate beta-lyase: patB (ROLI_004440).
- L-Homocysteine <=> L-Methionine. 5-Methyltetrahydrofolate + L-Homocysteine <=> Tetrahydrofolate + L-Methionine (R00946, EC 2.1.1.13). Catalysed by 5-methyltetrahydrofolate--homocysteine methyltransferase: ROLI_022060, metH_1 (ROLI_023900).
- 2-(2'-Methylthio)ethylmalic acid <=> 3-(2'-Methylthio)ethylmalic acid (R08620, EC 4.2.1.170). Catalysed by 3-isopropylmalate/(R)-2-methylmalate dehydratase large subunit: leuC.
- 2-Oxo-5-methylthiopentanoic acid <=> Homomethionine. 2-Oxo-5-methylthiopentanoic acid + L-Amino acid <=> Homomethionine + 2-Oxo acid (R08622, EC 2.6.1.-). Catalysed by branched-chain amino acid aminotransferase: ilvE_1, ilvE_2, ilvE_3.
- L-Homocysteine <=> L-Methionine. 5-Methyltetrahydropteroyltri-L-glutamate + L-Homocysteine <=> Tetrahydropteroyltri-L-glutamate + L-Methionine (R04405, EC 2.1.1.14). Catalysed by 5-methyltetrahydropteroyltriglutamate--homocysteine methyltransferase: ROLI_032220.
- D-Glycerate <=> 2-Phospho-D-glycerate. D-Glycerate + ATP <=> 2-Phospho-D-glycerate + ADP (R08572, EC 2.7.1.165). Catalysed by glycerate 2-kinase: ROLI_009060.
- 2-Phospho-D-glycerate <=> Phosphoenolpyruvate. 2-Phospho-D-glycerate <=> Phosphoenolpyruvate + H2O (R00658, EC 4.2.1.11). Catalysed by enolase 1/2/3: eno (ROLI_019260).
- 2-Phospho-D-glycerate <=> 3-Phospho-D-glycerate (R01518, EC 5.4.2.12). Catalysed by 2,3-bisphosphoglycerate-independent phosphoglycerate mutase: gpmI (ROLI_039960).
- Ammonia <=> L-Glutamine. L-Glutamine + H2O <=> L-Glutamate + Ammonia (R00256, EC 3.5.1.2, 6.3.5.5). Catalysed by carbamoyl-phosphate synthase large subunit: carB; carbamoyl-phosphate synthase small subunit: carA_1; phosphoribosylformylglycinamidine synthase subunit PurQ / glutaminase: purQ (ROLI_023860).
- L-Proline <=> (S)-1-Pyrroline-5-carboxylate. L-Proline + NAD+ <=> (S)-1-Pyrroline-5-carboxylate + NADH + H+ (R01248, EC 1.5.1.2). Catalysed by pyrroline-5-carboxylate reductase: proC (ROLI_007460).
- L-Proline <=> (S)-1-Pyrroline-5-carboxylate. L-Proline + NADP+ <=> (S)-1-Pyrroline-5-carboxylate + NADPH + H+ (R01251, EC 1.5.1.2). Catalysed by pyrroline-5-carboxylate reductase: proC.
- L-Proline <=> (S)-1-Pyrroline-5-carboxylate. L-Proline + Quinone <=> (S)-1-Pyrroline-5-carboxylate + Hydroquinone (R01253, EC 1.5.5.2). Catalysed by RHH-type transcriptional regulator, proline utilization regulon repressor / proline dehydrogenase / delta 1-pyrroline-5-carboxylate dehydrogenase: putA (ROLI_014740).
- ATP + Glycerol <=> ADP + sn-Glycerol 3-phosphate (R00847, EC 2.7.1.30). Catalysed by glycerol kinase: glpK (ROLI_017100).
- ATP + Glycerone <=> ADP + Glycerone phosphate (R01011, EC 2.7.1.29). Catalysed by glycerone kinase: dhaK (ROLI_043070).
- Links D-Glyceraldehyde and D-Glycerate. D-Glyceraldehyde + NAD+ + H2O <=> D-Glycerate + NADH + H+ (R01752, EC 1.2.1.3). Catalysed by aldehyde dehydrogenase (NAD+): ald_2, betB_1, puuC_1.
- CDP-diacylglycerol <=> Phosphatidylserine. CDP-diacylglycerol + L-Serine <=> CMP + Phosphatidylserine (R01800, EC 2.7.8.8). Catalysed by CDP-diacylglycerol---serine O-phosphatidyltransferase: ROLI_012060.
- Phosphatidylserine <=> Phosphatidylethanolamine. Phosphatidylserine <=> Phosphatidylethanolamine + CO2 (R02055, EC 4.1.1.65). Catalysed by phosphatidylserine decarboxylase: psd (ROLI_012050).
- Phosphatidate <=> CDP-diacylglycerol. CTP + Phosphatidate <=> Diphosphate + CDP-diacylglycerol (R01799, EC 2.7.7.41). Catalysed by phosphatidate cytidylyltransferase: ROLI_023410.
- CDP-diacylglycerol <=> Phosphatidylcholine. CDP-diacylglycerol + Choline <=> CMP + Phosphatidylcholine (R05794, EC 2.7.8.24). Catalysed by phosphatidylcholine synthase: pcs (ROLI_026410).
- Phosphatidate <=> 1-Acyl-sn-glycerol 3-phosphate. Phosphatidate + CoA <=> 1-Acyl-sn-glycerol 3-phosphate + Acyl-CoA (R02241, EC 2.3.1.51). Catalysed by 1-acyl-sn-glycerol-3-phosphate acyltransferase: ROLI_007720, ROLI_009550.
- ADP <=> ATP. ATP + NDP <=> ADP + Nucleoside triphosphate (R00331, EC 2.7.4.6). Catalysed by nucleoside-diphosphate kinase: ndk (ROLI_019560).
- L-Glutamate 5-semialdehyde <=> L-Glutamyl 5-phosphate. L-Glutamate 5-semialdehyde + Orthophosphate + NADP+ <=> L-Glutamyl 5-phosphate + NADPH + H+ (R03313, EC 1.2.1.41). Catalysed by glutamate-5-semialdehyde dehydrogenase: proA (ROLI_020370).

The pathway described above: Biosynthesis of secondary metabolites - Roseobacter fucihabitans
KEGG pathway rfu01110
